Cardiolipin Biosynthesis CL(10:0/21:0/22:0/i-24:0) (SMP0179063)

Organism: Homo sapiens
Category: Metabolic

Description:
Cardiolipin (CL) is an important component of the inner mitochondrial membrane where it constitutes about 20% of the total lipid composition. It is essential for the optimal function of numerous enzymes that are involved in mitochondrial energy metabolism (Wikipedia). Cardiolipin biosynthesis occurs mainly in the mitochondria, but there also exists an alternative synthesis route for CDP-diacylglycerol that takes place in the endoplasmic reticulum. This second route may supplement this pathway. All membrane-localized enzymes are coloured dark green in the image. First, dihydroxyacetone phosphate (or glycerone phosphate) from glycolysis is used by the cytosolic enzyme glycerol-3-phosphate dehydrogenase [NAD(+)] to synthesize sn-glycerol 3-phosphate. Second, the mitochondrial outer membrane enzyme glycerol-3-phosphate acyltransferase esterifies an acyl-group to the sn-1 position of sn-glycerol 3-phosphate to form 1-acyl-sn-glycerol 3-phosphate (lysophosphatidic acid or LPA). Third, the enzyme 1-acyl-sn-glycerol-3-phosphate acyltransferase converts LPA into phosphatidic acid (PA or 1,2-diacyl-sn-glycerol 3-phosphate) by esterifying an acyl-group to the sn-2 position of the glycerol backbone. PA is then transferred to the inner mitochondrial membrane to continue cardiolipin synthesis. Fourth, magnesium-dependent phosphatidate cytidylyltransferase catalyzes the conversion of PA into CDP-diacylglycerol. Fifth, CDP-diacylglycerol--glycerol-3-phosphate 3-phosphatidyltransferase synthesizes phosphatidylglycerophosphate (PGP). Sixth, phosphatidylglycerophosphatase and protein-tyrosine phosphatase dephosphorylates PGP to form phosphatidylglycerol (PG). Last, cardiolipin synthase catalyzes the synthesis of cardiolipin by transferring a phosphatidyl group from a second CDP-diacylglycerol to PG. It requires a divalent metal cation cofactor.

References:
PMID 16678169, PMID 21173190, PMID 22409430, PMID 18238778, PMID 16460752, PMID 24549054, PMID 7772607, PMID 14702039, PMID 17974005